Gut microbiome atlas model msp_0151: Porphyrin and chlorophyll metabolism
Organism: Butyricimonas synergistica 2 (metagenomic species pangenome msp_0151)
38 reactions.
The model file names no subsystems; reactions are grouped by the subsystem or pathway that their identifiers have in BiGG, VMH, KEGG or MetaCyc, so a group may be only a fragment of its pathway.

1. 5-Aminolevulinate hydro-lyase(adding 5-aminolevulinate and, EC 4.2.1.24
   2 5-Aminolevulinate => 2 H2O + H+ + Porphobilinogen  (cytosol)

2. Porphobilinogen ammonia-lyase (polymerizing), EC 2.5.1.61, 4.3.1.8
   H2O + 4 Porphobilinogen => 4 NH3 + Hydroxymethylbilane  (cytosol)

3. Hydroxymethylbilane hydro-lyase(cyclizing), EC 4.2.1.75
   Hydroxymethylbilane <=> H2O + UroporphyrinogenIII  (cytosol)

4. (S)-4-Amino-5-oxopentanoate 4,5-aminomutase, EC 5.4.3.8
   5-Aminolevulinate <=> L-Glutamate1-semialdehyde  (cytosol)

5. L-glutamate-semialdehyde: NADP+, EC 1.2.1.70
   NADPH + H+ + L-Glutamyl-tRNA-Glu <=> NADP + L-Glutamate1-semialdehyde + tRNA-Glu  (cytosol)

6. L-Glutamate:tRNA(Glu) ligase (AMP-forming), EC 6.1.1.17, 6.1.1.24
   ATP + L-Glutamate + H+ + tRNA-Glu => PPi + AMP + L-Glutamyl-tRNA-Glu  (cytosol)

7. Bilirubin:NAD+ oxidoreductase, EC 1.3.1.24
   NADH + H+ + Biliverdin => NAD + Bilirubin  (cytosol)

8. Bilirubin:NADP+ oxidoreductase, EC 1.3.1.24
   NADPH + H+ + Biliverdin => NADP + Bilirubin  (cytosol)

9. S-Adenosyl-L-methionine:uroporphyrin-III C-methyltransferase, EC 4.99.1.4
   2 H+ + Siroheme => Sirohydrochlorin + Fe2+  (cytosol)

10. S-Adenosyl-L-methionine:uroporphyrin-III C-methyltransferase, EC 1.3.1.76, 2.1.1.107
   NADH + H+ + Sirohydrochlorin => NAD + Precorrin 2  (cytosol)

11. S-Adenosyl-L-methionine:precorrin-4 C20-methyltransferase, EC 2.1.1.130
   S-Adenosyl-L-methionine + H+ + Precorrin 2 <=> S-Adenosyl-homocysteine + Precorrin 3A  (cytosol)

12. S-Adenosyl-L-methionine:1-precorrin-6Y C5,15-methyltransferase, EC 2.1.1.132
   2 S-Adenosyl-L-methionine + Precorrin 6B <=> CO2 + 2 S-Adenosyl-homocysteine + 2 H+ + Precorrin 8  (cytosol)

13. S-Adenosyl-L-methionine:precorrin-3B C17-methyltransferase, EC 2.1.1.131
   S-Adenosyl-L-methionine + Precorrin 3B <=> S-Adenosyl-homocysteine + 2 H+ + Precorrin 4  (cytosol)

14. S-adenosyl-L-methionine:precorrin-4 C11 methyltransferase, EC 2.1.1.133
   S-Adenosyl-L-methionine + Precorrin 4 <=> S-Adenosyl-homocysteine + H+ + Precorrin 5  (cytosol)

15. precorrin-3B C17-methyltransferase, EC 2.1.1.131
   S-Adenosyl-L-methionine + Cobalt-precorrin 3 <=> S-Adenosyl-homocysteine + H+ + Cobalt-precorrin 4  (cytosol)

16. cobalt-precorrin-4 methyltransferase, EC 2.1.1.133
   S-Adenosyl-L-methionine + Cobalt-precorrin 4 <=> S-Adenosyl-homocysteine + Cobalt-precorrin 5  (cytosol)

17. rxn07587, EC 2.1.1.195
   S-Adenosyl-homocysteine + H+ + Cobalt-precorrin 6 => S-Adenosyl-L-methionine + Cobalt-precorrin 5B  (cytosol)

18. coproporphyrinogen-III:S-adenosyl-L-methionine, EC 1.3.99.22
   2 S-Adenosyl-L-methionine + CoproporphyrinogenIII <=> 2 CO2 + 2 L-Methionine + ProtoporphyrinogenIX + 2 5'-Deoxyadenosine  (cytosol)

19. S-adenosyl-L-methionine:cobalt-factor-II C20-methyltransferase, EC 2.1.1.151
   S-Adenosyl-L-methionine + Cobalt-precorrin 2 <=> S-Adenosyl-homocysteine + Cobalt-factor III  (cytosol)

20. rxn07586, EC 3.7.1.12
   H+ + Acetaldehyde + Cobalt-precorrin 5B => H2O + Cobalt-precorrin 5  (cytosol)

21. alpha-ribazole 5-phosphate phosphatase, EC 3.1.3.73
   H2O + alpha-Ribazole 5'-phosphate => Phosphate + H+ + alpha-Ribazole  (cytosol)

22. Adenosylcobalamin 5'-phosphate synthase, EC 2.7.8.26
   alpha-Ribazole + Adenosylcobinamide-GDP <=> GMP + Calomide  (cytosol)

23. cob(I)alamin adenosyltransferase, EC 2.5.1.17
   ATP + Cbl <=> Calomide + Triphosphate  (cytosol)

24. ATP:cob(I)yrinic acid-a,c-diamide Cobeta-adenosyltransferase, EC 2.5.1.17
   Triphosphate + Adenosyl cobyrinate diamide => ATP + Cob(I)yrinate diamide  (cytosol)

25. ATP:cobinamide Cobeta-adenosyltransferase, EC 2.5.1.17
   Triphosphate + Adenosyl cobinamide => ATP + Cobinamide  (cytosol)

26. precorrin-6Y:NADP+ oxidoreductase, EC 1.3.1.54
   NADP + Precorrin 6B <=> NADPH + H+ + Precorrin 6A  (cytosol)

27. adenosylcobyric acid synthase (glutamine-hydrolysing), EC 6.3.5.10
   4 H2O + 4 ATP + 4 L-Glutamine + Adenosyl cobyrinate diamide <=> 4 ADP + 4 Phosphate + 4 L-Glutamate + 4 H+ + Adenosylcobyric acid  (cytosol)

28. rxn06887, EC 6.3.5.9
   2 H2O + 2 ATP + 2 L-Glutamine + Hydrogenobyrinate <=> 2 ADP + 2 Phosphate + 2 L-Glutamate + 2 H+ + Hydrogenobyrinate diamide  (cytosol)

29. rxn06979, EC 6.3.1.-
   2 H2O + 2 ATP + 2 L-Glutamine + Cobyrinate <=> 2 ADP + 2 Phosphate + 2 L-Glutamate + 2 H+ + Cob(II)yrinate diamide  (cytosol)

30. cobaltochelatase, EC 6.6.1.2
   H2O + ATP + Co2+ + Hydrogenobyrinate diamide <=> ADP + Phosphate + 2 H+ + Cob(II)yrinate diamide  (cytosol)

31. adenosylcobyric acid:(R)-1-aminopropan-2-yl phosphate ligase, EC 6.3.1.10
   ATP + (R)-1-Aminopropan-2-yl phosphate + Adenosylcobyric acid <=> ADP + Phosphate + 2 H+ + Adenosyl cobinamide phosphate  (cytosol)

32. Adenosyl cobinamide kinase, EC 2.7.1.156
   ADP + H+ + Adenosyl cobinamide phosphate => ATP + Adenosyl cobinamide  (cytosol)

33. adenosylcobyric acid:(R)-1-aminopropan-2-ol ligase (ADP-forming), EC 6.3.1.10
   ADP + Phosphate + H+ + Adenosyl cobinamide => ATP + 1-Aminopropan-2-ol + Adenosylcobyric acid  (cytosol)

34. Adenosyl cobinamide phosphate guanyltransferase, EC 2.7.7.62
   GTP + H+ + Adenosyl cobinamide phosphate <=> PPi + Adenosylcobinamide-GDP  (cytosol)

35. rxn04413, EC 2.7.1.156
   GDP + H+ + Adenosyl cobinamide phosphate => GTP + Adenosyl cobinamide  (cytosol)

36. sirohydrochlorin cobalt-lyase, EC 4.99.1.3
   Cobalt-precorrin 2 => 2 H+ + Co2+ + Sirohydrochlorin  (cytosol)

37. precorrin-6A reductase, EC 1.3.1.54
   NADPH + H+ + Cobalt-precorrin 6 <=> NADP + Cobalt-precorrin 6B  (cytosol)

38. L-threonine-O-3-phosphate carboxy-lyase, EC 4.1.1.81
   H+ + L-Threonine phosphate => CO2 + (R)-1-Aminopropan-2-yl phosphate  (cytosol)